A KEGG organism pathway
Organism: Capnocytophaga sp. ARDL2 (Prokaryotes > Bacteria > Bacteroidota > Capnocytophaga)
Genes are placed on KEGG's reference pathway by orthology. The organism may not use every step.
Only part of this genome's gene assignments is listed here.

Reactions
(R)-Mevalonate => (R)-5-Phosphomevalonate. ATP + (R)-Mevalonate <=> ADP + (R)-5-Phosphomevalonate (R02245, EC 2.7.1.36). Catalysed by mevalonate kinase: AB4865_00045.

Name of this pathway: Terpenoid backbone biosynthesis - Capnocytophaga sp. ARDL2
KEGG pathway capa00900
Class: Metabolism > Metabolism of terpenoids and polyketides
